A KEGG organism pathway
Organism: Pseudomonas aeruginosa DK2 (Prokaryotes > Bacteria > other Gammaproteobacteria > Pseudomonas)
The steps and any description are KEGG's general ones. This genome's genes are matched to them by orthology.

Genes
PADK2_05715: single-stranded-DNA-specific exonuclease RecJ [K07462; EC 3.1.-.-]
PADK2_03510: single-stranded DNA-binding protein [K03111]
PADK2_12255: single-stranded DNA-binding protein [K03111]
PADK2_23765: single-stranded DNA-binding protein [K03111]
recF (PADK2_00015): recombination protein F [K03629]
recO (PADK2_21830): DNA repair protein RecO [K03584]
recR (PADK2_18050): recombination protein RecR [K06187]
recA (PADK2_06255): recombinase [K03553]
PADK2_29205: DNA polymerase I [K02335; EC 2.7.7.7]
ruvA (PADK2_20860): Holliday junction DNA helicase RuvA [K03550]
ruvB (PADK2_20855): Holliday junction DNA helicase RuvB [K03551; EC 5.6.2.4]
ruvC (PADK2_20865): Holliday junction resolvase [K01159; EC 3.1.21.10]
PADK2_28460: ATP-dependent DNA helicase RecG [K03655; EC 5.6.2.4]
PADK2_22325: exodeoxyribonuclease V beta chain [K03582; EC 3.1.11.5]
PADK2_22330: exodeoxyribonuclease V, gamma subunit [K03583; EC 3.1.11.5]
PADK2_22320: exodeoxyribonuclease V, alpha subunit [K03581; EC 3.1.11.5]
dnaE (PADK2_06140): DNA polymerase III subunit alpha [K02337; EC 2.7.7.7]
PADK2_00010: DNA polymerase III subunit beta [K02338; EC 2.7.7.7]
holA (PADK2_04375): DNA polymerase III subunit delta [K02340; EC 2.7.7.7]
PADK2_09550: DNA polymerase III subunit delta' [K02341; EC 2.7.7.7]
PADK2_08165: DNA polymerase III subunit epsilon [K02342; EC 2.7.7.7]
PADK2_16585: DNA polymerase III subunit epsilon [K02342; EC 2.7.7.7]
PADK2_05160: DNA polymerase III subunit chi [K02339; EC 2.7.7.7]
PADK2_26745: primosome assembly protein PriA [K04066; EC 5.6.2.4]

The pathway described above: Homologous recombination - Pseudomonas aeruginosa DK2
KEGG pathway pdk03440
Class: Genetic Information Processing > Replication and repair
